EMBL GEMs Clostridium cochlearium NLAE zl C224: Lipids
Organism: Clostridium cochlearium NLAE zl C224
3 reactions and 3 genes.
The model file names no subsystems; reactions are grouped by the subsystem or pathway that their identifiers have in BiGG, VMH, KEGG or MetaCyc, so a group may be only a fragment of its pathway.

reaction | equation | compartment | EC | gene rule | PMID
ACACT5r_1: Acetyl CoA C acyltransferase  decanoyl CoA | Acetyl-CoA + Decanoyl CoA <=> 3-Oxododecanoyl-CoA + CoA | cytosol | 2.3.1.16 | - | -
ACOAD20: Acyl CoA dehydrogenase  2 methylbutnoyl CoA | O2 + 2 2-Methylbutanoyl-CoA => 2 H2O + 2 Trans-2-Methylbut-2-enoyl-CoA | cytosol | 1.3.99.2 | CKV72_RS08920 | -
ACOAD4_1: Acyl CoA dehydrogenase  decanoyl CoA | NAD+ + Decanoyl CoA <=> Trans-Dec-2-enoyl-CoA + H+ + NADH | cytosol | 1.1.1, 1.3.99.3 | CKV72_RS10320 or CKV72_RS06010 | -